Gut microbiome atlas model msp_0637: Alanine, aspartate and glutamate metabolism
Organism: Alistipes sp. Marseille-P2431 (metagenomic species pangenome msp_0637)
12 reactions.
The model file names no subsystems; reactions are grouped by the subsystem or pathway that their identifiers have in BiGG, VMH, KEGG or MetaCyc, so a group may be only a fragment of its pathway.

1. L-Glutamate:NADP+ oxidoreductase (deaminating) (rxn00184), EC 1.4.1.3, 1.4.1.4
   NADPH + NH3 + 2-Oxoglutarate + H+ → H2O + NADP + L-Glutamate  (cytosol)

2. L-Glutamate:ammonia ligase (ADP-forming) (rxn00187), EC 6.3.1.2
   ATP + NH3 + L-Glutamate → ADP + Phosphate + L-Glutamine + H+  (cytosol)

3. L-Glutamate:NADP+ oxidoreductase (transaminating) (rxn00085), EC 1.4.1.13
   NADPH + 2-Oxoglutarate + L-Glutamine + H+ → NADP + 2 L-Glutamate  (cytosol)

4. L-Glutamate 1-carboxy-lyase (rxn00194), EC 4.1.1.15, 4.1.1.19
   L-Glutamate + H+ → CO2 + GABA  (cytosol)

5. 4-Aminobutanoate:2-oxoglutarate aminotransferase (rxn01204), EC 2.6.1.19
   2-Oxoglutarate + GABA ⇌ L-Glutamate + 4-Oxobutanoate  (cytosol)

6. L-Aspartate:2-oxoglutarate aminotransferase (rxn00260), EC 2.6.1.1
   2-Oxoglutarate + L-Aspartate ⇌ L-Glutamate + Oxaloacetate  (cytosol)

7. L-Glutamine amidohydrolase (rxn00189), EC 3.5.1.2, 3.5.1.38, 6.3.5.5
   H2O + L-Glutamine → NH3 + L-Glutamate  (cytosol)

8. L-Glutamine:D-fructose-6-phosphate aminotransferase (hexose (rxn00555), EC 2.6.1.16
   L-Glutamine + D-fructose-6-phosphate → L-Glutamate + D-Glucosamine phosphate  (cytosol)

9. L-Alanine:NAD+ oxidoreductase (deaminating) (rxn00278), EC 1.4.1.1
   NADH + NH3 + Pyruvate + H+ → H2O + NAD + L-Alanine  (cytosol)

10. L-Asparagine amidohydrolase (rxn00342), EC 3.5.1.1, 3.5.1.38
   H2O + L-Asparagine → NH3 + L-Aspartate  (cytosol)

11. L-Aspartate ammonia-lyase (rxn00347), EC 3.5.1.38, 4.3.1.1
   L-Aspartate → NH3 + Fumarate  (cytosol)

12. N-(L-Argininosuccinate) arginie-lyase (rxn00802), EC 4.3.2.1
   L-Argininosuccinate → L-Arginine + Fumarate  (cytosol)